Model Exported from COBRA Toolbox (emilpaulitz/PCM): Lightreactions (part 3 of 4)
Organism: an organism or community that the file does not name
139 reactions and 85 genes.

91. photosystem I (PSI_h_EXP_53), EC 1.97.1.12
   Oxidized ferredoxin + Photon + Reduced plastocyanin + 0.0144818 prot_G00011 + 0.00908125 prot_G00060 + 0.00779213 prot_G00239 + 0.0133628 prot_G00264 + 0.0101866 prot_G00285 + 0.00905254 prot_G00350 + 0.0110078 prot_G00480 + 0.00888745 prot_G01077 + 0.0137037 prot_G01206 + 0.0110085 prot_G01556 + 0.0461929 prot_G01599 + 0.0293856 prot_G01650 + 0.00296727 prot_P56768 + 0.00359532 prot_P56769 + 0.00648722 prot_P62090 => Reduced ferredoxin + Oxidized plastocyanin  (chloroplast)
   Genes: ATKyr_1_CG10210 and ATKyr_1_CG10220 and ATKyr_1_1G12040 and ATKyr_1_1G17200 and ATKyr_1_1G37080 and ATKyr_1_1G37990 and ATKyr_1_1G47750 and ATKyr_1_1G51000 and ATKyr_1_2G47170 and ATKyr_1_4G19940 and ATKyr_1_4G36100 and ATKyr_1_5G62610 and AtCg00510 and AtCg00630 and AtCg01060

92. photosystem I (PSI_h_EXP_54), EC 1.97.1.12
   Oxidized ferredoxin + Photon + Reduced plastocyanin + 0.0144818 prot_G00011 + 0.00779213 prot_G00239 + 0.0133628 prot_G00264 + 0.0101866 prot_G00285 + 0.00905254 prot_G00350 + 0.0110078 prot_G00480 + 0.00900086 prot_G00549 + 0.00904034 prot_G00951 + 0.0137037 prot_G01206 + 0.0110085 prot_G01556 + 0.028108 prot_G01610 + 0.0500043 prot_G01649 + 0.00296727 prot_P56768 + 0.00359532 prot_P56769 + 0.00648722 prot_P62090 => Reduced ferredoxin + Oxidized plastocyanin  (chloroplast)
   Genes: ATKyr_1_CG10420 and ATKyr_1_CG10440 and ATKyr_1_1G12040 and ATKyr_1_1G17200 and ATKyr_1_1G37080 and ATKyr_1_1G37990 and ATKyr_1_1G51000 and ATKyr_1_2G21530 and ATKyr_1_2G47170 and ATKyr_1_3G25330 and ATKyr_1_4G19940 and ATKyr_1_5G62610 and AtCg00510 and AtCg00630 and AtCg01060

93. photosystem I (PSI_h_EXP_55), EC 1.97.1.12
   Oxidized ferredoxin + Photon + Reduced plastocyanin + 0.0144818 prot_G00011 + 0.00779213 prot_G00239 + 0.0133628 prot_G00264 + 0.0101866 prot_G00285 + 0.00905254 prot_G00350 + 0.0110078 prot_G00480 + 0.00900086 prot_G00549 + 0.00904034 prot_G00951 + 0.0137037 prot_G01206 + 0.0110085 prot_G01556 + 0.0496691 prot_G01612 + 0.0500043 prot_G01649 + 0.00296727 prot_P56768 + 0.00359532 prot_P56769 + 0.00648722 prot_P62090 => Reduced ferredoxin + Oxidized plastocyanin  (chloroplast)
   Genes: ATKyr_1_CG10320 and ATKyr_1_CG10440 and ATKyr_1_1G12040 and ATKyr_1_1G17200 and ATKyr_1_1G37080 and ATKyr_1_1G37990 and ATKyr_1_1G51000 and ATKyr_1_2G21530 and ATKyr_1_2G47170 and ATKyr_1_3G25330 and ATKyr_1_4G19940 and ATKyr_1_5G62610 and AtCg00510 and AtCg00630 and AtCg01060

94. photosystem I (PSI_h_EXP_56), EC 1.97.1.12
   Oxidized ferredoxin + Photon + Reduced plastocyanin + 0.0144818 prot_G00011 + 0.00779213 prot_G00239 + 0.0133628 prot_G00264 + 0.0101866 prot_G00285 + 0.00905254 prot_G00350 + 0.0110078 prot_G00480 + 0.00900086 prot_G00549 + 0.00904034 prot_G00951 + 0.0137037 prot_G01206 + 0.0110085 prot_G01556 + 0.028108 prot_G01610 + 0.0500043 prot_G01652 + 0.00296727 prot_P56768 + 0.00359532 prot_P56769 + 0.00648722 prot_P62090 => Reduced ferredoxin + Oxidized plastocyanin  (chloroplast)
   Genes: ATKyr_1_CG10330 and ATKyr_1_CG10420 and ATKyr_1_1G12040 and ATKyr_1_1G17200 and ATKyr_1_1G37080 and ATKyr_1_1G37990 and ATKyr_1_1G51000 and ATKyr_1_2G21530 and ATKyr_1_2G47170 and ATKyr_1_3G25330 and ATKyr_1_4G19940 and ATKyr_1_5G62610 and AtCg00510 and AtCg00630 and AtCg01060

95. photosystem I (PSI_h_EXP_57), EC 1.97.1.12
   Oxidized ferredoxin + Photon + Reduced plastocyanin + 0.0144818 prot_G00011 + 0.00779213 prot_G00239 + 0.0133628 prot_G00264 + 0.0101866 prot_G00285 + 0.00905254 prot_G00350 + 0.0110078 prot_G00480 + 0.00900086 prot_G00549 + 0.00904034 prot_G00951 + 0.0137037 prot_G01206 + 0.0110085 prot_G01556 + 0.0496691 prot_G01612 + 0.0500043 prot_G01652 + 0.00296727 prot_P56768 + 0.00359532 prot_P56769 + 0.00648722 prot_P62090 => Reduced ferredoxin + Oxidized plastocyanin  (chloroplast)
   Genes: ATKyr_1_CG10320 and ATKyr_1_CG10330 and ATKyr_1_1G12040 and ATKyr_1_1G17200 and ATKyr_1_1G37080 and ATKyr_1_1G37990 and ATKyr_1_1G51000 and ATKyr_1_2G21530 and ATKyr_1_2G47170 and ATKyr_1_3G25330 and ATKyr_1_4G19940 and ATKyr_1_5G62610 and AtCg00510 and AtCg00630 and AtCg01060

96. photosystem I (PSI_h_EXP_58), EC 1.97.1.12
   Oxidized ferredoxin + Photon + Reduced plastocyanin + 0.0144818 prot_G00011 + 0.00779213 prot_G00239 + 0.0133628 prot_G00264 + 0.0101866 prot_G00285 + 0.00905254 prot_G00350 + 0.0110078 prot_G00480 + 0.00900086 prot_G00549 + 0.00904034 prot_G00951 + 0.0137037 prot_G01206 + 0.0110085 prot_G01556 + 0.0461929 prot_G01599 + 0.0500043 prot_G01649 + 0.00296727 prot_P56768 + 0.00359532 prot_P56769 + 0.00648722 prot_P62090 => Reduced ferredoxin + Oxidized plastocyanin  (chloroplast)
   Genes: ATKyr_1_CG10210 and ATKyr_1_CG10440 and ATKyr_1_1G12040 and ATKyr_1_1G17200 and ATKyr_1_1G37080 and ATKyr_1_1G37990 and ATKyr_1_1G51000 and ATKyr_1_2G21530 and ATKyr_1_2G47170 and ATKyr_1_3G25330 and ATKyr_1_4G19940 and ATKyr_1_5G62610 and AtCg00510 and AtCg00630 and AtCg01060

97. photosystem I (PSI_h_EXP_59), EC 1.97.1.12
   Oxidized ferredoxin + Photon + Reduced plastocyanin + 0.0144818 prot_G00011 + 0.00779213 prot_G00239 + 0.0133628 prot_G00264 + 0.0101866 prot_G00285 + 0.00905254 prot_G00350 + 0.0110078 prot_G00480 + 0.00900086 prot_G00549 + 0.00904034 prot_G00951 + 0.0137037 prot_G01206 + 0.0110085 prot_G01556 + 0.028108 prot_G01610 + 0.0293856 prot_G01650 + 0.00296727 prot_P56768 + 0.00359532 prot_P56769 + 0.00648722 prot_P62090 => Reduced ferredoxin + Oxidized plastocyanin  (chloroplast)
   Genes: ATKyr_1_CG10220 and ATKyr_1_CG10420 and ATKyr_1_1G12040 and ATKyr_1_1G17200 and ATKyr_1_1G37080 and ATKyr_1_1G37990 and ATKyr_1_1G51000 and ATKyr_1_2G21530 and ATKyr_1_2G47170 and ATKyr_1_3G25330 and ATKyr_1_4G19940 and ATKyr_1_5G62610 and AtCg00510 and AtCg00630 and AtCg01060

98. photosystem I (PSI_h_EXP_6), EC 1.97.1.12
   Oxidized ferredoxin + Photon + Reduced plastocyanin + 0.0144818 prot_G00011 + 0.00779213 prot_G00239 + 0.0101866 prot_G00285 + 0.00905254 prot_G00350 + 0.0110078 prot_G00480 + 0.00904034 prot_G00951 + 0.01352 prot_G01022 + 0.00888745 prot_G01077 + 0.0137037 prot_G01206 + 0.0110085 prot_G01556 + 0.0496691 prot_G01612 + 0.0293856 prot_G01650 + 0.00296727 prot_P56768 + 0.00359532 prot_P56769 + 0.00648722 prot_P62090 => Reduced ferredoxin + Oxidized plastocyanin  (chloroplast)
   Genes: ATKyr_1_CG10220 and ATKyr_1_CG10320 and ATKyr_1_1G17200 and ATKyr_1_1G37080 and ATKyr_1_1G37990 and ATKyr_1_1G51000 and ATKyr_1_2G47170 and ATKyr_1_3G25330 and ATKyr_1_4G13240 and ATKyr_1_4G19940 and ATKyr_1_4G36100 and ATKyr_1_5G62610 and AtCg00510 and AtCg00630 and AtCg01060

99. photosystem I (PSI_h_EXP_60), EC 1.97.1.12
   Oxidized ferredoxin + Photon + Reduced plastocyanin + 0.0144818 prot_G00011 + 0.00779213 prot_G00239 + 0.0133628 prot_G00264 + 0.0101866 prot_G00285 + 0.00905254 prot_G00350 + 0.0110078 prot_G00480 + 0.00900086 prot_G00549 + 0.00904034 prot_G00951 + 0.0137037 prot_G01206 + 0.0110085 prot_G01556 + 0.0496691 prot_G01612 + 0.0293856 prot_G01650 + 0.00296727 prot_P56768 + 0.00359532 prot_P56769 + 0.00648722 prot_P62090 => Reduced ferredoxin + Oxidized plastocyanin  (chloroplast)
   Genes: ATKyr_1_CG10220 and ATKyr_1_CG10320 and ATKyr_1_1G12040 and ATKyr_1_1G17200 and ATKyr_1_1G37080 and ATKyr_1_1G37990 and ATKyr_1_1G51000 and ATKyr_1_2G21530 and ATKyr_1_2G47170 and ATKyr_1_3G25330 and ATKyr_1_4G19940 and ATKyr_1_5G62610 and AtCg00510 and AtCg00630 and AtCg01060

100. photosystem I (PSI_h_EXP_61), EC 1.97.1.12
   Oxidized ferredoxin + Photon + Reduced plastocyanin + 0.0144818 prot_G00011 + 0.00779213 prot_G00239 + 0.0133628 prot_G00264 + 0.0101866 prot_G00285 + 0.00905254 prot_G00350 + 0.0110078 prot_G00480 + 0.00900086 prot_G00549 + 0.00904034 prot_G00951 + 0.0137037 prot_G01206 + 0.0110085 prot_G01556 + 0.0461929 prot_G01599 + 0.0500043 prot_G01652 + 0.00296727 prot_P56768 + 0.00359532 prot_P56769 + 0.00648722 prot_P62090 => Reduced ferredoxin + Oxidized plastocyanin  (chloroplast)
   Genes: ATKyr_1_CG10210 and ATKyr_1_CG10330 and ATKyr_1_1G12040 and ATKyr_1_1G17200 and ATKyr_1_1G37080 and ATKyr_1_1G37990 and ATKyr_1_1G51000 and ATKyr_1_2G21530 and ATKyr_1_2G47170 and ATKyr_1_3G25330 and ATKyr_1_4G19940 and ATKyr_1_5G62610 and AtCg00510 and AtCg00630 and AtCg01060

101. photosystem I (PSI_h_EXP_62), EC 1.97.1.12
   Oxidized ferredoxin + Photon + Reduced plastocyanin + 0.0144818 prot_G00011 + 0.00779213 prot_G00239 + 0.0133628 prot_G00264 + 0.0101866 prot_G00285 + 0.00905254 prot_G00350 + 0.0110078 prot_G00480 + 0.00900086 prot_G00549 + 0.00904034 prot_G00951 + 0.0137037 prot_G01206 + 0.0110085 prot_G01556 + 0.0461929 prot_G01599 + 0.0293856 prot_G01650 + 0.00296727 prot_P56768 + 0.00359532 prot_P56769 + 0.00648722 prot_P62090 => Reduced ferredoxin + Oxidized plastocyanin  (chloroplast)
   Genes: ATKyr_1_CG10210 and ATKyr_1_CG10220 and ATKyr_1_1G12040 and ATKyr_1_1G17200 and ATKyr_1_1G37080 and ATKyr_1_1G37990 and ATKyr_1_1G51000 and ATKyr_1_2G21530 and ATKyr_1_2G47170 and ATKyr_1_3G25330 and ATKyr_1_4G19940 and ATKyr_1_5G62610 and AtCg00510 and AtCg00630 and AtCg01060

102. photosystem I (PSI_h_EXP_63), EC 1.97.1.12
   Oxidized ferredoxin + Photon + Reduced plastocyanin + 0.0144818 prot_G00011 + 0.00908125 prot_G00060 + 0.00779213 prot_G00239 + 0.0133628 prot_G00264 + 0.0101866 prot_G00285 + 0.00905254 prot_G00350 + 0.0110078 prot_G00480 + 0.00900086 prot_G00549 + 0.0137037 prot_G01206 + 0.0110085 prot_G01556 + 0.028108 prot_G01610 + 0.0500043 prot_G01649 + 0.00296727 prot_P56768 + 0.00359532 prot_P56769 + 0.00648722 prot_P62090 => Reduced ferredoxin + Oxidized plastocyanin  (chloroplast)
   Genes: ATKyr_1_CG10420 and ATKyr_1_CG10440 and ATKyr_1_1G12040 and ATKyr_1_1G17200 and ATKyr_1_1G37080 and ATKyr_1_1G37990 and ATKyr_1_1G47750 and ATKyr_1_1G51000 and ATKyr_1_2G21530 and ATKyr_1_2G47170 and ATKyr_1_4G19940 and ATKyr_1_5G62610 and AtCg00510 and AtCg00630 and AtCg01060

103. photosystem I (PSI_h_EXP_64), EC 1.97.1.12
   Oxidized ferredoxin + Photon + Reduced plastocyanin + 0.0144818 prot_G00011 + 0.00908125 prot_G00060 + 0.00779213 prot_G00239 + 0.0133628 prot_G00264 + 0.0101866 prot_G00285 + 0.00905254 prot_G00350 + 0.0110078 prot_G00480 + 0.00900086 prot_G00549 + 0.0137037 prot_G01206 + 0.0110085 prot_G01556 + 0.0496691 prot_G01612 + 0.0500043 prot_G01649 + 0.00296727 prot_P56768 + 0.00359532 prot_P56769 + 0.00648722 prot_P62090 => Reduced ferredoxin + Oxidized plastocyanin  (chloroplast)
   Genes: ATKyr_1_CG10320 and ATKyr_1_CG10440 and ATKyr_1_1G12040 and ATKyr_1_1G17200 and ATKyr_1_1G37080 and ATKyr_1_1G37990 and ATKyr_1_1G47750 and ATKyr_1_1G51000 and ATKyr_1_2G21530 and ATKyr_1_2G47170 and ATKyr_1_4G19940 and ATKyr_1_5G62610 and AtCg00510 and AtCg00630 and AtCg01060

104. photosystem I (PSI_h_EXP_65), EC 1.97.1.12
   Oxidized ferredoxin + Photon + Reduced plastocyanin + 0.0144818 prot_G00011 + 0.00908125 prot_G00060 + 0.00779213 prot_G00239 + 0.0133628 prot_G00264 + 0.0101866 prot_G00285 + 0.00905254 prot_G00350 + 0.0110078 prot_G00480 + 0.00900086 prot_G00549 + 0.0137037 prot_G01206 + 0.0110085 prot_G01556 + 0.028108 prot_G01610 + 0.0500043 prot_G01652 + 0.00296727 prot_P56768 + 0.00359532 prot_P56769 + 0.00648722 prot_P62090 => Reduced ferredoxin + Oxidized plastocyanin  (chloroplast)
   Genes: ATKyr_1_CG10330 and ATKyr_1_CG10420 and ATKyr_1_1G12040 and ATKyr_1_1G17200 and ATKyr_1_1G37080 and ATKyr_1_1G37990 and ATKyr_1_1G47750 and ATKyr_1_1G51000 and ATKyr_1_2G21530 and ATKyr_1_2G47170 and ATKyr_1_4G19940 and ATKyr_1_5G62610 and AtCg00510 and AtCg00630 and AtCg01060

105. photosystem I (PSI_h_EXP_66), EC 1.97.1.12
   Oxidized ferredoxin + Photon + Reduced plastocyanin + 0.0144818 prot_G00011 + 0.00908125 prot_G00060 + 0.00779213 prot_G00239 + 0.0133628 prot_G00264 + 0.0101866 prot_G00285 + 0.00905254 prot_G00350 + 0.0110078 prot_G00480 + 0.00900086 prot_G00549 + 0.0137037 prot_G01206 + 0.0110085 prot_G01556 + 0.0496691 prot_G01612 + 0.0500043 prot_G01652 + 0.00296727 prot_P56768 + 0.00359532 prot_P56769 + 0.00648722 prot_P62090 => Reduced ferredoxin + Oxidized plastocyanin  (chloroplast)
   Genes: ATKyr_1_CG10320 and ATKyr_1_CG10330 and ATKyr_1_1G12040 and ATKyr_1_1G17200 and ATKyr_1_1G37080 and ATKyr_1_1G37990 and ATKyr_1_1G47750 and ATKyr_1_1G51000 and ATKyr_1_2G21530 and ATKyr_1_2G47170 and ATKyr_1_4G19940 and ATKyr_1_5G62610 and AtCg00510 and AtCg00630 and AtCg01060

106. photosystem I (PSI_h_EXP_67), EC 1.97.1.12
   Oxidized ferredoxin + Photon + Reduced plastocyanin + 0.0144818 prot_G00011 + 0.00908125 prot_G00060 + 0.00779213 prot_G00239 + 0.0133628 prot_G00264 + 0.0101866 prot_G00285 + 0.00905254 prot_G00350 + 0.0110078 prot_G00480 + 0.00900086 prot_G00549 + 0.0137037 prot_G01206 + 0.0110085 prot_G01556 + 0.0461929 prot_G01599 + 0.0500043 prot_G01649 + 0.00296727 prot_P56768 + 0.00359532 prot_P56769 + 0.00648722 prot_P62090 => Reduced ferredoxin + Oxidized plastocyanin  (chloroplast)
   Genes: ATKyr_1_CG10210 and ATKyr_1_CG10440 and ATKyr_1_1G12040 and ATKyr_1_1G17200 and ATKyr_1_1G37080 and ATKyr_1_1G37990 and ATKyr_1_1G47750 and ATKyr_1_1G51000 and ATKyr_1_2G21530 and ATKyr_1_2G47170 and ATKyr_1_4G19940 and ATKyr_1_5G62610 and AtCg00510 and AtCg00630 and AtCg01060

107. photosystem I (PSI_h_EXP_68), EC 1.97.1.12
   Oxidized ferredoxin + Photon + Reduced plastocyanin + 0.0144818 prot_G00011 + 0.00908125 prot_G00060 + 0.00779213 prot_G00239 + 0.0133628 prot_G00264 + 0.0101866 prot_G00285 + 0.00905254 prot_G00350 + 0.0110078 prot_G00480 + 0.00900086 prot_G00549 + 0.0137037 prot_G01206 + 0.0110085 prot_G01556 + 0.028108 prot_G01610 + 0.0293856 prot_G01650 + 0.00296727 prot_P56768 + 0.00359532 prot_P56769 + 0.00648722 prot_P62090 => Reduced ferredoxin + Oxidized plastocyanin  (chloroplast)
   Genes: ATKyr_1_CG10220 and ATKyr_1_CG10420 and ATKyr_1_1G12040 and ATKyr_1_1G17200 and ATKyr_1_1G37080 and ATKyr_1_1G37990 and ATKyr_1_1G47750 and ATKyr_1_1G51000 and ATKyr_1_2G21530 and ATKyr_1_2G47170 and ATKyr_1_4G19940 and ATKyr_1_5G62610 and AtCg00510 and AtCg00630 and AtCg01060

108. photosystem I (PSI_h_EXP_69), EC 1.97.1.12
   Oxidized ferredoxin + Photon + Reduced plastocyanin + 0.0144818 prot_G00011 + 0.00908125 prot_G00060 + 0.00779213 prot_G00239 + 0.0133628 prot_G00264 + 0.0101866 prot_G00285 + 0.00905254 prot_G00350 + 0.0110078 prot_G00480 + 0.00900086 prot_G00549 + 0.0137037 prot_G01206 + 0.0110085 prot_G01556 + 0.0496691 prot_G01612 + 0.0293856 prot_G01650 + 0.00296727 prot_P56768 + 0.00359532 prot_P56769 + 0.00648722 prot_P62090 => Reduced ferredoxin + Oxidized plastocyanin  (chloroplast)
   Genes: ATKyr_1_CG10220 and ATKyr_1_CG10320 and ATKyr_1_1G12040 and ATKyr_1_1G17200 and ATKyr_1_1G37080 and ATKyr_1_1G37990 and ATKyr_1_1G47750 and ATKyr_1_1G51000 and ATKyr_1_2G21530 and ATKyr_1_2G47170 and ATKyr_1_4G19940 and ATKyr_1_5G62610 and AtCg00510 and AtCg00630 and AtCg01060

109. photosystem I (PSI_h_EXP_7), EC 1.97.1.12
   Oxidized ferredoxin + Photon + Reduced plastocyanin + 0.0144818 prot_G00011 + 0.00779213 prot_G00239 + 0.0101866 prot_G00285 + 0.00905254 prot_G00350 + 0.0110078 prot_G00480 + 0.00904034 prot_G00951 + 0.01352 prot_G01022 + 0.00888745 prot_G01077 + 0.0137037 prot_G01206 + 0.0110085 prot_G01556 + 0.0461929 prot_G01599 + 0.0500043 prot_G01652 + 0.00296727 prot_P56768 + 0.00359532 prot_P56769 + 0.00648722 prot_P62090 => Reduced ferredoxin + Oxidized plastocyanin  (chloroplast)
   Genes: ATKyr_1_CG10210 and ATKyr_1_CG10330 and ATKyr_1_1G17200 and ATKyr_1_1G37080 and ATKyr_1_1G37990 and ATKyr_1_1G51000 and ATKyr_1_2G47170 and ATKyr_1_3G25330 and ATKyr_1_4G13240 and ATKyr_1_4G19940 and ATKyr_1_4G36100 and ATKyr_1_5G62610 and AtCg00510 and AtCg00630 and AtCg01060

110. photosystem I (PSI_h_EXP_70), EC 1.97.1.12
   Oxidized ferredoxin + Photon + Reduced plastocyanin + 0.0144818 prot_G00011 + 0.00908125 prot_G00060 + 0.00779213 prot_G00239 + 0.0133628 prot_G00264 + 0.0101866 prot_G00285 + 0.00905254 prot_G00350 + 0.0110078 prot_G00480 + 0.00900086 prot_G00549 + 0.0137037 prot_G01206 + 0.0110085 prot_G01556 + 0.0461929 prot_G01599 + 0.0500043 prot_G01652 + 0.00296727 prot_P56768 + 0.00359532 prot_P56769 + 0.00648722 prot_P62090 => Reduced ferredoxin + Oxidized plastocyanin  (chloroplast)
   Genes: ATKyr_1_CG10210 and ATKyr_1_CG10330 and ATKyr_1_1G12040 and ATKyr_1_1G17200 and ATKyr_1_1G37080 and ATKyr_1_1G37990 and ATKyr_1_1G47750 and ATKyr_1_1G51000 and ATKyr_1_2G21530 and ATKyr_1_2G47170 and ATKyr_1_4G19940 and ATKyr_1_5G62610 and AtCg00510 and AtCg00630 and AtCg01060

111. photosystem I (PSI_h_EXP_71), EC 1.97.1.12
   Oxidized ferredoxin + Photon + Reduced plastocyanin + 0.0144818 prot_G00011 + 0.00908125 prot_G00060 + 0.00779213 prot_G00239 + 0.0133628 prot_G00264 + 0.0101866 prot_G00285 + 0.00905254 prot_G00350 + 0.0110078 prot_G00480 + 0.00900086 prot_G00549 + 0.0137037 prot_G01206 + 0.0110085 prot_G01556 + 0.0461929 prot_G01599 + 0.0293856 prot_G01650 + 0.00296727 prot_P56768 + 0.00359532 prot_P56769 + 0.00648722 prot_P62090 => Reduced ferredoxin + Oxidized plastocyanin  (chloroplast)
   Genes: ATKyr_1_CG10210 and ATKyr_1_CG10220 and ATKyr_1_1G12040 and ATKyr_1_1G17200 and ATKyr_1_1G37080 and ATKyr_1_1G37990 and ATKyr_1_1G47750 and ATKyr_1_1G51000 and ATKyr_1_2G21530 and ATKyr_1_2G47170 and ATKyr_1_4G19940 and ATKyr_1_5G62610 and AtCg00510 and AtCg00630 and AtCg01060

112. photosystem I (PSI_h_EXP_72), EC 1.97.1.12
   Oxidized ferredoxin + Photon + Reduced plastocyanin + 0.0144818 prot_G00011 + 0.00779213 prot_G00239 + 0.0101866 prot_G00285 + 0.00905254 prot_G00350 + 0.0110078 prot_G00480 + 0.00904034 prot_G00951 + 0.01352 prot_G01022 + 0.00888745 prot_G01077 + 0.0137037 prot_G01206 + 0.0110085 prot_G01556 + 0.028108 prot_G01610 + 0.0500043 prot_G01649 + 0.00296727 prot_P56768 + 0.00359532 prot_P56769 + 0.00648722 prot_P62090 => Reduced ferredoxin + Oxidized plastocyanin  (chloroplast)
   Genes: ATKyr_1_CG10420 and ATKyr_1_CG10440 and ATKyr_1_1G17200 and ATKyr_1_1G37080 and ATKyr_1_1G37990 and ATKyr_1_1G51000 and ATKyr_1_2G47170 and ATKyr_1_3G25330 and ATKyr_1_4G13240 and ATKyr_1_4G19940 and ATKyr_1_4G36100 and ATKyr_1_5G62610 and AtCg00510 and AtCg00630 and AtCg01060

113. photosystem I (PSI_h_EXP_8), EC 1.97.1.12
   Oxidized ferredoxin + Photon + Reduced plastocyanin + 0.0144818 prot_G00011 + 0.00779213 prot_G00239 + 0.0101866 prot_G00285 + 0.00905254 prot_G00350 + 0.0110078 prot_G00480 + 0.00904034 prot_G00951 + 0.01352 prot_G01022 + 0.00888745 prot_G01077 + 0.0137037 prot_G01206 + 0.0110085 prot_G01556 + 0.0461929 prot_G01599 + 0.0293856 prot_G01650 + 0.00296727 prot_P56768 + 0.00359532 prot_P56769 + 0.00648722 prot_P62090 => Reduced ferredoxin + Oxidized plastocyanin  (chloroplast)
   Genes: ATKyr_1_CG10210 and ATKyr_1_CG10220 and ATKyr_1_1G17200 and ATKyr_1_1G37080 and ATKyr_1_1G37990 and ATKyr_1_1G51000 and ATKyr_1_2G47170 and ATKyr_1_3G25330 and ATKyr_1_4G13240 and ATKyr_1_4G19940 and ATKyr_1_4G36100 and ATKyr_1_5G62610 and AtCg00510 and AtCg00630 and AtCg01060

114. photosystem I (PSI_h_EXP_9), EC 1.97.1.12
   Oxidized ferredoxin + Photon + Reduced plastocyanin + 0.0144818 prot_G00011 + 0.00908125 prot_G00060 + 0.00779213 prot_G00239 + 0.0101866 prot_G00285 + 0.00905254 prot_G00350 + 0.0110078 prot_G00480 + 0.01352 prot_G01022 + 0.00888745 prot_G01077 + 0.0137037 prot_G01206 + 0.0110085 prot_G01556 + 0.028108 prot_G01610 + 0.0500043 prot_G01649 + 0.00296727 prot_P56768 + 0.00359532 prot_P56769 + 0.00648722 prot_P62090 => Reduced ferredoxin + Oxidized plastocyanin  (chloroplast)
   Genes: ATKyr_1_CG10420 and ATKyr_1_CG10440 and ATKyr_1_1G17200 and ATKyr_1_1G37080 and ATKyr_1_1G37990 and ATKyr_1_1G47750 and ATKyr_1_1G51000 and ATKyr_1_2G47170 and ATKyr_1_4G13240 and ATKyr_1_4G19940 and ATKyr_1_4G36100 and ATKyr_1_5G62610 and AtCg00510 and AtCg00630 and AtCg01060

115. photosystem II (PSII_h_EXP_1), EC 1.10.3.9
   2 H2O, water [chloroplast] + 4 H+, proton [chloroplast] + 4 Photon [chloroplast] + 2 Plastoquinone-9 [chloroplast] + 0.0043989 prot_G00077 [chloroplast] + 0.00847227 prot_G00294 [chloroplast] + 0.00851752 prot_G00372 [chloroplast] + 0.00585607 prot_G00406 [chloroplast] + 0.00354605 prot_G00608 [chloroplast] + 0.00411388 prot_G00625 [chloroplast] + 0.0105922 prot_G00694 [chloroplast] + 0.00334461 prot_G00732 [chloroplast] + 0.00747528 prot_G01200 [chloroplast] + 0.0118793 prot_G01577 [chloroplast] + 0.0254697 prot_G01622 [chloroplast] + 0.0170967 prot_G01626 [chloroplast] + 0.0144323 prot_P56761 [chloroplast] + 0.00342562 prot_P56779 [chloroplast] + 0.00281071 prot_P56780 [chloroplast] + 0.00150243 prot_P56781 [chloroplast] + 0.0025454 prot_P56782 [chloroplast] + 0.00239724 prot_P56790 [chloroplast] + 0.00163125 prot_P60129 [chloroplast] + 0.00139477 prot_P61839 [chloroplast] + 0.00161446 prot_P62095 [chloroplast] + 0.00152104 prot_P62100 [chloroplast] + 0.00138054 prot_P62109 [chloroplast] + 0.00172321 prot_P62113 [chloroplast] => O2, oxygen [chloroplast] + 4 H+, proton [thylakoidLumen] + 2 Plastoquinol-9 [chloroplast]
   Genes: ATKyr_1_CG10140 and ATKyr_1_CG10300 and ATKyr_1_CG10550 and ATKyr_1_1G15540 and ATKyr_1_1G42720 and ATKyr_1_1G60440 and ATKyr_1_1G71230 and ATKyr_1_2G15450 and ATKyr_1_2G31120 and ATKyr_1_3G30320 and ATKyr_1_3G46090 and ATKyr_1_4G14320 and AtCg00070 and AtCg00080 and AtCg00220 and AtCg00270 and AtCg00300 and AtCg00550 and AtCg00560 and AtCg00570 and AtCg00580 and AtCg00690 and AtCg00700 and AtCg00710

116. photosystem II (PSII_h_EXP_10), EC 1.10.3.9
   2 H2O, water [chloroplast] + 4 H+, proton [chloroplast] + 4 Photon [chloroplast] + 2 Plastoquinone-9 [chloroplast] + 0.0043989 prot_G00077 [chloroplast] + 0.00847227 prot_G00294 [chloroplast] + 0.00851752 prot_G00372 [chloroplast] + 0.00585607 prot_G00406 [chloroplast] + 0.00354605 prot_G00608 [chloroplast] + 0.00411388 prot_G00625 [chloroplast] + 0.0105922 prot_G00694 [chloroplast] + 0.00334461 prot_G00732 [chloroplast] + 0.00720632 prot_G01068 [chloroplast] + 0.011487 prot_G01571 [chloroplast] + 0.0118793 prot_G01596 [chloroplast] + 0.0254697 prot_G01622 [chloroplast] + 0.0144323 prot_P56761 [chloroplast] + 0.00342562 prot_P56779 [chloroplast] + 0.00281071 prot_P56780 [chloroplast] + 0.00150243 prot_P56781 [chloroplast] + 0.0025454 prot_P56782 [chloroplast] + 0.00239724 prot_P56790 [chloroplast] + 0.00163125 prot_P60129 [chloroplast] + 0.00139477 prot_P61839 [chloroplast] + 0.00161446 prot_P62095 [chloroplast] + 0.00152104 prot_P62100 [chloroplast] + 0.00138054 prot_P62109 [chloroplast] + 0.00172321 prot_P62113 [chloroplast] => O2, oxygen [chloroplast] + 4 H+, proton [thylakoidLumen] + 2 Plastoquinol-9 [chloroplast]
   Genes: ATKyr_1_CG10300 and ATKyr_1_CG10640 and ATKyr_1_CG10730 and ATKyr_1_1G15540 and ATKyr_1_1G42720 and ATKyr_1_1G60440 and ATKyr_1_1G71230 and ATKyr_1_2G15450 and ATKyr_1_2G31120 and ATKyr_1_3G30320 and ATKyr_1_3G46090 and ATKyr_1_4G28660 and AtCg00070 and AtCg00080 and AtCg00220 and AtCg00270 and AtCg00300 and AtCg00550 and AtCg00560 and AtCg00570 and AtCg00580 and AtCg00690 and AtCg00700 and AtCg00710

117. photosystem II (PSII_h_EXP_11), EC 1.10.3.9
   2 H2O, water [chloroplast] + 4 H+, proton [chloroplast] + 4 Photon [chloroplast] + 2 Plastoquinone-9 [chloroplast] + 0.0043989 prot_G00077 [chloroplast] + 0.00847227 prot_G00294 [chloroplast] + 0.00851752 prot_G00372 [chloroplast] + 0.00585607 prot_G00406 [chloroplast] + 0.00354605 prot_G00608 [chloroplast] + 0.00411388 prot_G00625 [chloroplast] + 0.0105922 prot_G00694 [chloroplast] + 0.00334461 prot_G00732 [chloroplast] + 0.00720632 prot_G01068 [chloroplast] + 0.0118793 prot_G01611 [chloroplast] + 0.0254697 prot_G01622 [chloroplast] + 0.0170967 prot_G01626 [chloroplast] + 0.0144323 prot_P56761 [chloroplast] + 0.00342562 prot_P56779 [chloroplast] + 0.00281071 prot_P56780 [chloroplast] + 0.00150243 prot_P56781 [chloroplast] + 0.0025454 prot_P56782 [chloroplast] + 0.00239724 prot_P56790 [chloroplast] + 0.00163125 prot_P60129 [chloroplast] + 0.00139477 prot_P61839 [chloroplast] + 0.00161446 prot_P62095 [chloroplast] + 0.00152104 prot_P62100 [chloroplast] + 0.00138054 prot_P62109 [chloroplast] + 0.00172321 prot_P62113 [chloroplast] => O2, oxygen [chloroplast] + 4 H+, proton [thylakoidLumen] + 2 Plastoquinol-9 [chloroplast]
   Genes: ATKyr_1_CG10300 and ATKyr_1_CG10550 and ATKyr_1_CG10970 and ATKyr_1_1G15540 and ATKyr_1_1G42720 and ATKyr_1_1G60440 and ATKyr_1_1G71230 and ATKyr_1_2G15450 and ATKyr_1_2G31120 and ATKyr_1_3G30320 and ATKyr_1_3G46090 and ATKyr_1_4G28660 and AtCg00070 and AtCg00080 and AtCg00220 and AtCg00270 and AtCg00300 and AtCg00550 and AtCg00560 and AtCg00570 and AtCg00580 and AtCg00690 and AtCg00700 and AtCg00710

118. photosystem II (PSII_h_EXP_12), EC 1.10.3.9
   2 H2O, water [chloroplast] + 4 H+, proton [chloroplast] + 4 Photon [chloroplast] + 2 Plastoquinone-9 [chloroplast] + 0.0043989 prot_G00077 [chloroplast] + 0.00847227 prot_G00294 [chloroplast] + 0.00851752 prot_G00372 [chloroplast] + 0.00585607 prot_G00406 [chloroplast] + 0.00354605 prot_G00608 [chloroplast] + 0.00411388 prot_G00625 [chloroplast] + 0.0105922 prot_G00694 [chloroplast] + 0.00334461 prot_G00732 [chloroplast] + 0.00720632 prot_G01068 [chloroplast] + 0.011487 prot_G01571 [chloroplast] + 0.0118793 prot_G01611 [chloroplast] + 0.0254697 prot_G01622 [chloroplast] + 0.0144323 prot_P56761 [chloroplast] + 0.00342562 prot_P56779 [chloroplast] + 0.00281071 prot_P56780 [chloroplast] + 0.00150243 prot_P56781 [chloroplast] + 0.0025454 prot_P56782 [chloroplast] + 0.00239724 prot_P56790 [chloroplast] + 0.00163125 prot_P60129 [chloroplast] + 0.00139477 prot_P61839 [chloroplast] + 0.00161446 prot_P62095 [chloroplast] + 0.00152104 prot_P62100 [chloroplast] + 0.00138054 prot_P62109 [chloroplast] + 0.00172321 prot_P62113 [chloroplast] => O2, oxygen [chloroplast] + 4 H+, proton [thylakoidLumen] + 2 Plastoquinol-9 [chloroplast]
   Genes: ATKyr_1_CG10300 and ATKyr_1_CG10640 and ATKyr_1_CG10970 and ATKyr_1_1G15540 and ATKyr_1_1G42720 and ATKyr_1_1G60440 and ATKyr_1_1G71230 and ATKyr_1_2G15450 and ATKyr_1_2G31120 and ATKyr_1_3G30320 and ATKyr_1_3G46090 and ATKyr_1_4G28660 and AtCg00070 and AtCg00080 and AtCg00220 and AtCg00270 and AtCg00300 and AtCg00550 and AtCg00560 and AtCg00570 and AtCg00580 and AtCg00690 and AtCg00700 and AtCg00710

119. photosystem II (PSII_h_EXP_13), EC 1.10.3.9
   2 H2O, water [chloroplast] + 4 H+, proton [chloroplast] + 4 Photon [chloroplast] + 2 Plastoquinone-9 [chloroplast] + 0.0043989 prot_G00077 [chloroplast] + 0.00847227 prot_G00294 [chloroplast] + 0.00851752 prot_G00372 [chloroplast] + 0.00585607 prot_G00406 [chloroplast] + 0.00354605 prot_G00608 [chloroplast] + 0.00411388 prot_G00625 [chloroplast] + 0.00334461 prot_G00732 [chloroplast] + 0.00747528 prot_G01200 [chloroplast] + 0.0106338 prot_G01470 [chloroplast] + 0.0118793 prot_G01577 [chloroplast] + 0.0254697 prot_G01622 [chloroplast] + 0.0170967 prot_G01626 [chloroplast] + 0.0144323 prot_P56761 [chloroplast] + 0.00342562 prot_P56779 [chloroplast] + 0.00281071 prot_P56780 [chloroplast] + 0.00150243 prot_P56781 [chloroplast] + 0.0025454 prot_P56782 [chloroplast] + 0.00239724 prot_P56790 [chloroplast] + 0.00163125 prot_P60129 [chloroplast] + 0.00139477 prot_P61839 [chloroplast] + 0.00161446 prot_P62095 [chloroplast] + 0.00152104 prot_P62100 [chloroplast] + 0.00138054 prot_P62109 [chloroplast] + 0.00172321 prot_P62113 [chloroplast] => O2, oxygen [chloroplast] + 4 H+, proton [thylakoidLumen] + 2 Plastoquinol-9 [chloroplast]
   Genes: ATKyr_1_CG10140 and ATKyr_1_CG10300 and ATKyr_1_CG10550 and ATKyr_1_1G15540 and ATKyr_1_1G42720 and ATKyr_1_1G60440 and ATKyr_1_1G71230 and ATKyr_1_2G15450 and ATKyr_1_2G31120 and ATKyr_1_3G30320 and ATKyr_1_4G14320 and ATKyr_1_5G65200 and AtCg00070 and AtCg00080 and AtCg00220 and AtCg00270 and AtCg00300 and AtCg00550 and AtCg00560 and AtCg00570 and AtCg00580 and AtCg00690 and AtCg00700 and AtCg00710

120. photosystem II (PSII_h_EXP_14), EC 1.10.3.9
   2 H2O, water [chloroplast] + 4 H+, proton [chloroplast] + 4 Photon [chloroplast] + 2 Plastoquinone-9 [chloroplast] + 0.0043989 prot_G00077 [chloroplast] + 0.00847227 prot_G00294 [chloroplast] + 0.00851752 prot_G00372 [chloroplast] + 0.00585607 prot_G00406 [chloroplast] + 0.00354605 prot_G00608 [chloroplast] + 0.00411388 prot_G00625 [chloroplast] + 0.00334461 prot_G00732 [chloroplast] + 0.00747528 prot_G01200 [chloroplast] + 0.0106338 prot_G01470 [chloroplast] + 0.011487 prot_G01571 [chloroplast] + 0.0118793 prot_G01577 [chloroplast] + 0.0254697 prot_G01622 [chloroplast] + 0.0144323 prot_P56761 [chloroplast] + 0.00342562 prot_P56779 [chloroplast] + 0.00281071 prot_P56780 [chloroplast] + 0.00150243 prot_P56781 [chloroplast] + 0.0025454 prot_P56782 [chloroplast] + 0.00239724 prot_P56790 [chloroplast] + 0.00163125 prot_P60129 [chloroplast] + 0.00139477 prot_P61839 [chloroplast] + 0.00161446 prot_P62095 [chloroplast] + 0.00152104 prot_P62100 [chloroplast] + 0.00138054 prot_P62109 [chloroplast] + 0.00172321 prot_P62113 [chloroplast] => O2, oxygen [chloroplast] + 4 H+, proton [thylakoidLumen] + 2 Plastoquinol-9 [chloroplast]
   Genes: ATKyr_1_CG10140 and ATKyr_1_CG10300 and ATKyr_1_CG10640 and ATKyr_1_1G15540 and ATKyr_1_1G42720 and ATKyr_1_1G60440 and ATKyr_1_1G71230 and ATKyr_1_2G15450 and ATKyr_1_2G31120 and ATKyr_1_3G30320 and ATKyr_1_4G14320 and ATKyr_1_5G65200 and AtCg00070 and AtCg00080 and AtCg00220 and AtCg00270 and AtCg00300 and AtCg00550 and AtCg00560 and AtCg00570 and AtCg00580 and AtCg00690 and AtCg00700 and AtCg00710

121. photosystem II (PSII_h_EXP_15), EC 1.10.3.9
   2 H2O, water [chloroplast] + 4 H+, proton [chloroplast] + 4 Photon [chloroplast] + 2 Plastoquinone-9 [chloroplast] + 0.0043989 prot_G00077 [chloroplast] + 0.00847227 prot_G00294 [chloroplast] + 0.00851752 prot_G00372 [chloroplast] + 0.00585607 prot_G00406 [chloroplast] + 0.00354605 prot_G00608 [chloroplast] + 0.00411388 prot_G00625 [chloroplast] + 0.00334461 prot_G00732 [chloroplast] + 0.00747528 prot_G01200 [chloroplast] + 0.0106338 prot_G01470 [chloroplast] + 0.0118793 prot_G01596 [chloroplast] + 0.0254697 prot_G01622 [chloroplast] + 0.0170967 prot_G01626 [chloroplast] + 0.0144323 prot_P56761 [chloroplast] + 0.00342562 prot_P56779 [chloroplast] + 0.00281071 prot_P56780 [chloroplast] + 0.00150243 prot_P56781 [chloroplast] + 0.0025454 prot_P56782 [chloroplast] + 0.00239724 prot_P56790 [chloroplast] + 0.00163125 prot_P60129 [chloroplast] + 0.00139477 prot_P61839 [chloroplast] + 0.00161446 prot_P62095 [chloroplast] + 0.00152104 prot_P62100 [chloroplast] + 0.00138054 prot_P62109 [chloroplast] + 0.00172321 prot_P62113 [chloroplast] => O2, oxygen [chloroplast] + 4 H+, proton [thylakoidLumen] + 2 Plastoquinol-9 [chloroplast]
   Genes: ATKyr_1_CG10300 and ATKyr_1_CG10550 and ATKyr_1_CG10730 and ATKyr_1_1G15540 and ATKyr_1_1G42720 and ATKyr_1_1G60440 and ATKyr_1_1G71230 and ATKyr_1_2G15450 and ATKyr_1_2G31120 and ATKyr_1_3G30320 and ATKyr_1_4G14320 and ATKyr_1_5G65200 and AtCg00070 and AtCg00080 and AtCg00220 and AtCg00270 and AtCg00300 and AtCg00550 and AtCg00560 and AtCg00570 and AtCg00580 and AtCg00690 and AtCg00700 and AtCg00710